A KEGG organism pathway
Organism: Acetobacter pasteurianus IFO 3283-01 (Prokaryotes > Bacteria > Alphaproteobacteria > Acetobacter)
The steps and any description are KEGG's general ones. This genome's genes are matched to them by orthology.

Reaction sequence 1
(1) Pyruvate => (S)-2-Acetolactate. (S)-2-Acetolactate + CO2 <=> 2 Pyruvate (R00226, EC 2.2.1.6). Catalysed by acetolactate synthase I/II/III large subunit: APA01_03810, APA01_19270; acetolactate synthase I/III small subunit: APA01_19260.
(2) (S)-2-Acetolactate <=> 3-Hydroxy-3-methyl-2-oxobutanoic acid (R05071, EC 1.1.1.86). Catalysed by ketol-acid reductoisomerase: APA01_19250.
(3) 3-Hydroxy-3-methyl-2-oxobutanoic acid => (R)-2,3-Dihydroxy-3-methylbutanoate. (R)-2,3-Dihydroxy-3-methylbutanoate + NADP+ <=> 3-Hydroxy-3-methyl-2-oxobutanoic acid + NADPH + H+ (R04440, EC 1.1.1.86). Catalysed by ketol-acid reductoisomerase: APA01_19250.
Alternative to steps 2-3: (S)-2-Acetolactate => (R)-2,3-Dihydroxy-3-methylbutanoate. (R)-2,3-Dihydroxy-3-methylbutanoate + NADP+ <=> (S)-2-Acetolactate + NADPH + H+ (R04439, EC 1.1.1.86). Catalysed by ketol-acid reductoisomerase: APA01_19250.
(4) (R)-2,3-Dihydroxy-3-methylbutanoate => 3-Methyl-2-oxobutanoic acid. (R)-2,3-Dihydroxy-3-methylbutanoate <=> 3-Methyl-2-oxobutanoic acid + H2O (R04441, EC 4.2.1.9). Catalysed by dihydroxy-acid dehydratase: APA01_24800.
(5) 3-Methyl-2-oxobutanoic acid <=> L-Valine. L-Valine + 2-Oxoglutarate <=> 3-Methyl-2-oxobutanoic acid + L-Glutamate (R01214, EC 2.6.1.42). Catalysed by branched-chain amino acid aminotransferase: APA01_19460, APA01_21420.
(6) New starting compound: 2-Oxobutanoate => (S)-2-Aceto-2-hydroxybutanoate. Pyruvate + 2-Oxobutanoate <=> (S)-2-Aceto-2-hydroxybutanoate + CO2 (R08648, EC 2.2.1.6). Catalysed by acetolactate synthase I/II/III large subunit: APA01_03810, APA01_19270; acetolactate synthase I/III small subunit: APA01_19260.
(7) (S)-2-Aceto-2-hydroxybutanoate <=> (R)-3-Hydroxy-3-methyl-2-oxopentanoate (R05069, EC 1.1.1.86). Catalysed by ketol-acid reductoisomerase: APA01_19250.
(8) (R)-3-Hydroxy-3-methyl-2-oxopentanoate => (R)-2,3-Dihydroxy-3-methylpentanoate. (R)-2,3-Dihydroxy-3-methylpentanoate + NADP+ <=> (R)-3-Hydroxy-3-methyl-2-oxopentanoate + NADPH + H+ (R05068, EC 1.1.1.86). Catalysed by ketol-acid reductoisomerase: APA01_19250.
(9) (R)-2,3-Dihydroxy-3-methylpentanoate => (S)-3-Methyl-2-oxopentanoic acid. (R)-2,3-Dihydroxy-3-methylpentanoate <=> (S)-3-Methyl-2-oxopentanoic acid + H2O (R05070, EC 4.2.1.9). Catalysed by dihydroxy-acid dehydratase: APA01_24800.
(10) (S)-3-Methyl-2-oxopentanoic acid <=> L-Isoleucine. L-Isoleucine + 2-Oxoglutarate <=> (S)-3-Methyl-2-oxopentanoic acid + L-Glutamate (R02199, EC 2.6.1.42). Catalysed by branched-chain amino acid aminotransferase: APA01_19460, APA01_21420.

Reaction sequence 2
(1) L-Aspartate => 4-Phospho-L-aspartate. ATP + L-Aspartate <=> ADP + 4-Phospho-L-aspartate (R00480, EC 2.7.2.4). Catalysed by aspartate kinase: APA01_11270.
(2) 4-Phospho-L-aspartate => L-Aspartate 4-semialdehyde. L-Aspartate 4-semialdehyde + Orthophosphate + NADP+ <=> 4-Phospho-L-aspartate + NADPH + H+ (R02291, EC 1.2.1.11). Catalysed by aspartate-semialdehyde dehydrogenase: APA01_00300.
(3) L-Aspartate 4-semialdehyde => (2S,4S)-4-Hydroxy-2,3,4,5-tetrahydrodipicolinate. L-Aspartate 4-semialdehyde + Pyruvate <=> (2S,4S)-4-Hydroxy-2,3,4,5-tetrahydrodipicolinate + H2O (R10147, EC 4.3.3.7). Catalysed by 4-hydroxy-tetrahydrodipicolinate synthase: APA01_11860.
(4) (2S,4S)-4-Hydroxy-2,3,4,5-tetrahydrodipicolinate => 2,3,4,5-Tetrahydrodipicolinate. 2,3,4,5-Tetrahydrodipicolinate + NAD+ + H2O <=> (2S,4S)-4-Hydroxy-2,3,4,5-tetrahydrodipicolinate + NADH + H+ (R04198, EC 1.17.1.8). Catalysed by 4-hydroxy-tetrahydrodipicolinate reductase: APA01_02920. Alternatively: 2,3,4,5-Tetrahydrodipicolinate + NADP+ + H2O <=> (2S,4S)-4-Hydroxy-2,3,4,5-tetrahydrodipicolinate + NADPH + H+ (R04199, EC 1.17.1.8). Catalysed by 4-hydroxy-tetrahydrodipicolinate reductase: APA01_02920.
(5) 2,3,4,5-Tetrahydrodipicolinate => N-Succinyl-2-L-amino-6-oxoheptanedioate. Succinyl-CoA + 2,3,4,5-Tetrahydrodipicolinate + H2O <=> CoA + N-Succinyl-2-L-amino-6-oxoheptanedioate (R04365, EC 2.3.1.117). Catalysed by 2,3,4,5-tetrahydropyridine-2,6-dicarboxylate N-succinyltransferase: APA01_06690.
(6) N-Succinyl-2-L-amino-6-oxoheptanedioate => N-Succinyl-LL-2,6-diaminoheptanedioate. N-Succinyl-LL-2,6-diaminoheptanedioate + 2-Oxoglutarate <=> N-Succinyl-2-L-amino-6-oxoheptanedioate + L-Glutamate (R04475, EC 2.6.1.17). Catalysed by acetylornithine/N-succinyldiaminopimelate aminotransferase: APA01_07300; N-succinyldiaminopimelate aminotransferase: APA01_06290.
(7) N-Succinyl-LL-2,6-diaminoheptanedioate => LL-2,6-Diaminoheptanedioate. N-Succinyl-LL-2,6-diaminoheptanedioate + H2O <=> Succinate + LL-2,6-Diaminoheptanedioate (R02734, EC 3.5.1.18). Catalysed by succinyl-diaminopimelate desuccinylase: APA01_06700.
(8) LL-2,6-Diaminoheptanedioate <=> meso-2,6-Diaminoheptanedioate (R02735, EC 5.1.1.7). Catalysed by diaminopimelate epimerase: APA01_24660.
(9) meso-2,6-Diaminoheptanedioate => L-Lysine. meso-2,6-Diaminoheptanedioate <=> L-Lysine + CO2 (R00451, EC 4.1.1.20). Catalysed by diaminopimelate decarboxylase: APA01_08630.

Reaction sequence 3
(1) 5-Phospho-alpha-D-ribose 1-diphosphate => 1-(5-Phospho-D-ribosyl)-ATP. 1-(5-Phospho-D-ribosyl)-ATP + Diphosphate <=> ATP + 5-Phospho-alpha-D-ribose 1-diphosphate (R01071, EC 2.4.2.17). Catalysed by ATP phosphoribosyltransferase: APA01_19880; ATP phosphoribosyltransferase regulatory subunit: APA01_03150.
(2) 1-(5-Phospho-D-ribosyl)-ATP => Phosphoribosyl-AMP. 1-(5-Phospho-D-ribosyl)-ATP + H2O <=> Phosphoribosyl-AMP + Diphosphate (R04035, EC 3.6.1.31). Catalysed by phosphoribosyl-ATP pyrophosphohydrolase: APA01_26560.
(3) Phosphoribosyl-AMP => 5-(5-Phospho-D-ribosylaminoformimino)-1-(5-phosphoribosyl)-imidazole-4-carboxamide. Phosphoribosyl-AMP + H2O <=> 5-(5-Phospho-D-ribosylaminoformimino)-1-(5-phosphoribosyl)-imidazole-4-carboxamide (R04037, EC 3.5.4.19). Catalysed by phosphoribosyl-AMP cyclohydrolase: APA01_17380.
(4) 5-(5-Phospho-D-ribosylaminoformimino)-1-(5-phosphoribosyl)-imidazole-4-carboxamide <=> N-(5'-Phospho-D-1'-ribulosylformimino)-5-amino-1-(5''-phospho-D-ribosyl)-4-imidazolecarboxamide (R04640, EC 5.3.1.16). Catalysed by phosphoribosylformimino-5-aminoimidazole carboxamide ribotide isomerase: hisA (APA01_26540).
(5) N-(5'-Phospho-D-1'-ribulosylformimino)-5-amino-1-(5''-phospho-D-ribosyl)-4-imidazolecarboxamide => D-erythro-1-(Imidazol-4-yl)glycerol 3-phosphate. N-(5'-Phospho-D-1'-ribulosylformimino)-5-amino-1-(5''-phospho-D-ribosyl)-4-imidazolecarboxamide + L-Glutamine <=> D-erythro-1-(Imidazol-4-yl)glycerol 3-phosphate + 1-(5'-Phosphoribosyl)-5-amino-4-imidazolecarboxamide + L-Glutamate (R04558, EC 4.3.2.10). Catalysed by imidazole glycerol-phosphate synthase subunit HisF: hisF (APA01_26550); imidazole glycerol-phosphate synthase subunit HisH: APA01_26530.
(6) D-erythro-1-(Imidazol-4-yl)glycerol 3-phosphate => 3-(Imidazol-4-yl)-2-oxopropyl phosphate. D-erythro-1-(Imidazol-4-yl)glycerol 3-phosphate <=> 3-(Imidazol-4-yl)-2-oxopropyl phosphate + H2O (R03457, EC 4.2.1.19). Catalysed by imidazoleglycerol-phosphate dehydratase: APA01_26520.
(7) 3-(Imidazol-4-yl)-2-oxopropyl phosphate => L-Histidinol phosphate. L-Histidinol phosphate + 2-Oxoglutarate <=> 3-(Imidazol-4-yl)-2-oxopropyl phosphate + L-Glutamate (R03243, EC 2.6.1.9). Catalysed by histidinol-phosphate aminotransferase: APA01_23090.
(8) L-Histidinol phosphate => L-Histidinol. L-Histidinol phosphate + H2O <=> L-Histidinol + Orthophosphate (R03013, EC 3.1.3.15). Catalysed by histidinol-phosphatase: APA01_11900.
(9) L-Histidinol => L-Histidinal. L-Histidinol + NAD+ <=> L-Histidinal + NADH + H+ (R03012, EC 1.1.1.23). Catalysed by histidinol dehydrogenase: APA01_19890.
(10) L-Histidinal => L-Histidine. L-Histidinal + H2O + NAD+ <=> L-Histidine + NADH + H+ (R01163, EC 1.1.1.23). Catalysed by histidinol dehydrogenase: APA01_19890.

Reaction sequence 4
(1) Phosphoenolpyruvate + D-Erythrose 4-phosphate => 2-Dehydro-3-deoxy-D-arabino-heptonate 7-phosphate. Phosphoenolpyruvate + D-Erythrose 4-phosphate + H2O <=> 2-Dehydro-3-deoxy-D-arabino-heptonate 7-phosphate + Orthophosphate (R01826, EC 2.5.1.54). Catalysed by 3-deoxy-7-phosphoheptulonate synthase: APA01_19150.
(2) 2-Dehydro-3-deoxy-D-arabino-heptonate 7-phosphate => 3-Dehydroquinate. 2-Dehydro-3-deoxy-D-arabino-heptonate 7-phosphate <=> 3-Dehydroquinate + Orthophosphate (R03083, EC 4.2.3.4). Catalysed by shikimate kinase / 3-dehydroquinate synthase: APA01_07870.
(3) 3-Dehydroquinate => 3-Dehydroshikimate. 3-Dehydroquinate <=> 3-Dehydroshikimate + H2O (R03084, EC 4.2.1.10). Catalysed by 3-dehydroquinate dehydratase II: APA01_25190.
(4) 3-Dehydroshikimate => Shikimate. Shikimate + NADP+ <=> 3-Dehydroshikimate + NADPH + H+ (R02413, EC 1.1.1.25). Catalysed by shikimate dehydrogenase: APA01_08690.
(5) Shikimate => Shikimate 3-phosphate. ATP + Shikimate <=> ADP + Shikimate 3-phosphate (R02412, EC 2.7.1.71). Catalysed by shikimate kinase / 3-dehydroquinate synthase: APA01_07870.
(6) Shikimate 3-phosphate => 5-O-(1-Carboxyvinyl)-3-phosphoshikimate. Phosphoenolpyruvate + Shikimate 3-phosphate <=> Orthophosphate + 5-O-(1-Carboxyvinyl)-3-phosphoshikimate (R03460, EC 2.5.1.19). Catalysed by 3-phosphoshikimate 1-carboxyvinyltransferase: APA01_00580.
(7) 5-O-(1-Carboxyvinyl)-3-phosphoshikimate => Chorismate. 5-O-(1-Carboxyvinyl)-3-phosphoshikimate <=> Chorismate + Orthophosphate (R01714, EC 4.2.3.5). Catalysed by chorismate synthase: APA01_11530.

Reaction sequence 5
(1) Chorismate => Anthranilate. Chorismate + Ammonia <=> Anthranilate + Pyruvate + H2O (R00985, EC 4.1.3.27). Catalysed by anthranilate synthase component I: APA01_12230; anthranilate synthase component II: APA01_12220. Alternatively: Chorismate + L-Glutamine <=> Anthranilate + Pyruvate + L-Glutamate (R00986, EC 4.1.3.27). Catalysed by anthranilate synthase component I: APA01_12230; anthranilate synthase component II: APA01_12220.
(2) Anthranilate => N-(5-Phospho-D-ribosyl)anthranilate. N-(5-Phospho-D-ribosyl)anthranilate + Diphosphate <=> Anthranilate + 5-Phospho-alpha-D-ribose 1-diphosphate (R01073, EC 2.4.2.18). Catalysed by anthranilate phosphoribosyltransferase: APA01_12210.
(3) N-(5-Phospho-D-ribosyl)anthranilate <=> 1-(2-Carboxyphenylamino)-1-deoxy-D-ribulose 5-phosphate (R03509, EC 5.3.1.24). Catalysed by phosphoribosylanthranilate isomerase: APA01_21730.
(4) 1-(2-Carboxyphenylamino)-1-deoxy-D-ribulose 5-phosphate => Indoleglycerol phosphate. 1-(2-Carboxyphenylamino)-1-deoxy-D-ribulose 5-phosphate <=> Indoleglycerol phosphate + CO2 + H2O (R03508, EC 4.1.1.48). Catalysed by indole-3-glycerol phosphate synthase: APA01_12200.
(5) Indoleglycerol phosphate => L-Tryptophan. L-Serine + Indoleglycerol phosphate <=> L-Tryptophan + D-Glyceraldehyde 3-phosphate + H2O (R02722, EC 4.2.1.20). Catalysed by tryptophan synthase alpha chain: APA01_03120; tryptophan synthase beta chain: APA01_03110.

Reaction sequence 6
(1) L-Glutamate => N-Acetyl-L-glutamate. Acetyl-CoA + L-Glutamate <=> CoA + N-Acetyl-L-glutamate (R00259, EC 2.3.1.1). Catalysed by glutamate N-acetyltransferase / amino-acid N-acetyltransferase: argJ (APA01_26310).
(2) N-Acetyl-L-glutamate => N-Acetyl-L-glutamate 5-phosphate. ATP + N-Acetyl-L-glutamate <=> ADP + N-Acetyl-L-glutamate 5-phosphate (R02649, EC 2.7.2.8). Catalysed by acetylglutamate kinase: APA01_06680.
(3) N-Acetyl-L-glutamate 5-phosphate => N-Acetyl-L-glutamate 5-semialdehyde. N-Acetyl-L-glutamate 5-semialdehyde + Orthophosphate + NADP+ <=> N-Acetyl-L-glutamate 5-phosphate + NADPH + H+ (R03443, EC 1.2.1.38). Catalysed by N-acetyl-gamma-glutamyl-phosphate reductase: APA01_03310.
(4) N-Acetyl-L-glutamate 5-semialdehyde => N-Acetylornithine. N-Acetylornithine + 2-Oxoglutarate <=> N-Acetyl-L-glutamate 5-semialdehyde + L-Glutamate (R02283, EC 2.6.1.11). Catalysed by acetylornithine/N-succinyldiaminopimelate aminotransferase: APA01_07300.
(5) N-Acetylornithine => L-Ornithine. N-Acetylornithine + H2O <=> Acetate + L-Ornithine (R00669, EC 3.5.1.16). Catalysed by acetylornithine deacetylase: argE (APA01_41960). Alternatively: N-Acetylornithine + L-Glutamate <=> L-Ornithine + N-Acetyl-L-glutamate (R02282, EC 2.3.1.35). Catalysed by glutamate N-acetyltransferase / amino-acid N-acetyltransferase: argJ.

Reaction sequence 7
(1) Glycerone phosphate <=> D-Glyceraldehyde 3-phosphate. D-Glyceraldehyde 3-phosphate <=> Glycerone phosphate (R01015, EC 5.3.1.1). Catalysed by triosephosphate isomerase (TIM): APA01_12250.
(2) D-Glyceraldehyde 3-phosphate <=> 3-Phospho-D-glyceroyl phosphate. D-Glyceraldehyde 3-phosphate + Orthophosphate + NAD+ <=> 3-Phospho-D-glyceroyl phosphate + NADH + H+ (R01061, EC 1.2.1.12). Catalysed by glyceraldehyde 3-phosphate dehydrogenase (phosphorylating): APA01_00380.
(3) 3-Phospho-D-glyceroyl phosphate <=> 3-Phospho-D-glycerate. ATP + 3-Phospho-D-glycerate <=> ADP + 3-Phospho-D-glyceroyl phosphate (R01512, EC 2.7.2.3). Catalysed by phosphoglycerate kinase: APA01_00370.
(4) 3-Phospho-D-glycerate <=> 2-Phospho-D-glycerate. 2-Phospho-D-glycerate <=> 3-Phospho-D-glycerate (R01518, EC 5.4.2.12). Catalysed by 2,3-bisphosphoglycerate-independent phosphoglycerate mutase: APA01_09840.
(5) 2-Phospho-D-glycerate <=> Phosphoenolpyruvate. 2-Phospho-D-glycerate <=> Phosphoenolpyruvate + H2O (R00658, EC 4.2.1.11). Catalysed by enolase 1/2/3: APA01_10980.
(6) Phosphoenolpyruvate => Pyruvate. ATP + Pyruvate <=> ADP + Phosphoenolpyruvate (R00200, EC 2.7.1.40). Catalysed by pyruvate kinase: APA01_06160.

Reaction sequence 8
(1) L-Aspartate => 4-Phospho-L-aspartate. Reaction R00480 (APA01_11270), as in step 1 of reaction sequence 2.
(2) 4-Phospho-L-aspartate => L-Aspartate 4-semialdehyde. Reaction R02291 (APA01_00300), as in step 2 of reaction sequence 2.
(3) L-Aspartate 4-semialdehyde => L-Homoserine. L-Homoserine + NAD+ <=> L-Aspartate 4-semialdehyde + NADH + H+ (R01773, EC 1.1.1.3). Catalysed by homoserine dehydrogenase: APA01_21340. Alternatively: L-Homoserine + NADP+ <=> L-Aspartate 4-semialdehyde + NADPH + H+ (R01775, EC 1.1.1.3). Catalysed by homoserine dehydrogenase: APA01_21340.
(4) L-Homoserine => O-Phospho-L-homoserine. ATP + L-Homoserine <=> ADP + O-Phospho-L-homoserine (R01771, EC 2.7.1.39). Catalysed by homoserine kinase type II: APA01_19760.
(5) O-Phospho-L-homoserine => L-Threonine. O-Phospho-L-homoserine + H2O <=> L-Threonine + Orthophosphate (R01466, EC 4.2.3.1). Catalysed by threonine synthase: APA01_16770.

Reaction sequence 9
(1) D-Fructose 6-phosphate + D-Glyceraldehyde 3-phosphate <=> D-Erythrose 4-phosphate + D-Xylulose 5-phosphate (R01067, EC 2.2.1.1). Catalysed by transketolase: APA01_00390, APA01_23110.
(2) D-Erythrose 4-phosphate + D-Fructose 6-phosphate <=> Sedoheptulose 7-phosphate + D-Glyceraldehyde 3-phosphate. Sedoheptulose 7-phosphate + D-Glyceraldehyde 3-phosphate <=> D-Erythrose 4-phosphate + D-Fructose 6-phosphate (R08575, EC 2.2.1.2). Catalysed by transaldolase / glucose-6-phosphate isomerase: APA01_23120.
(3) Sedoheptulose 7-phosphate + D-Glyceraldehyde 3-phosphate <=> D-Ribose 5-phosphate + D-Xylulose 5-phosphate (R01641, EC 2.2.1.1). Catalysed by transketolase: APA01_00390, APA01_23110.
(4) D-Xylulose 5-phosphate <=> D-Ribulose 5-phosphate. D-Ribulose 5-phosphate <=> D-Xylulose 5-phosphate (R01529, EC 5.1.3.1). Catalysed by ribulose-phosphate 3-epimerase: APA01_08750.
(5) D-Ribulose 5-phosphate <=> D-Ribose 5-phosphate. D-Ribose 5-phosphate <=> D-Ribulose 5-phosphate (R01056, EC 5.3.1.6). Catalysed by ribose 5-phosphate isomerase A: APA01_23160.

Reaction sequence 10
(1) Oxaloacetate + Acetyl-CoA => Citrate. Citrate + CoA <=> Acetyl-CoA + H2O + Oxaloacetate (R00351, EC 2.3.3.1, 2.3.3.5). Catalysed by citrate synthase: APA01_10670; 2-methylcitrate synthase: APA01_03600.
(2) Citrate => Isocitrate. Citrate <=> cis-Aconitate + H2O (R01325, EC 4.2.1.3). Catalysed by aconitate hydratase A / 2-methylisocitrate dehydratase: APA01_25120. Then: Isocitrate <=> cis-Aconitate + H2O (R01900, EC 4.2.1.3). Catalysed by aconitate hydratase A / 2-methylisocitrate dehydratase: APA01_25120. Alternatively: Citrate <=> Isocitrate (R01324, EC 4.2.1.3). Catalysed by aconitate hydratase A / 2-methylisocitrate dehydratase: APA01_25120.
(3) Isocitrate => 2-Oxoglutarate. Isocitrate + NADP+ <=> Oxalosuccinate + NADPH + H+ (R01899, EC 1.1.1.42). Catalysed by isocitrate dehydrogenase: APA01_06250. Then: Oxalosuccinate <=> 2-Oxoglutarate + CO2 (R00268, EC 1.1.1.42). Catalysed by isocitrate dehydrogenase: APA01_06250. Alternatively: Isocitrate + NADP+ <=> 2-Oxoglutarate + CO2 + NADPH + H+ (R00267, EC 1.1.1.42). Catalysed by isocitrate dehydrogenase: APA01_06250. Alternatively: Isocitrate + NAD+ <=> 2-Oxoglutarate + CO2 + NADH + H+ (R00709, EC 1.1.1.41). Catalysed by isocitrate dehydrogenase (NAD+): APA01_10420.

Reaction sequence 11
(1) 3-Phospho-D-glycerate <=> 3-Phosphonooxypyruvate. 3-Phospho-D-glycerate + NAD+ <=> 3-Phosphonooxypyruvate + NADH + H+ (R01513, EC 1.1.1.95). Catalysed by D-3-phosphoglycerate dehydrogenase / 2-oxoglutarate reductase: APA01_11910.
(2) 3-Phosphonooxypyruvate <=> O-Phospho-L-serine. O-Phospho-L-serine + 2-Oxoglutarate <=> 3-Phosphonooxypyruvate + L-Glutamate (R04173, EC 2.6.1.52). Catalysed by phosphoserine aminotransferase: APA01_00230.
(3) O-Phospho-L-serine => L-Serine. O-Phospho-L-serine + H2O <=> L-Serine + Orthophosphate (R00582, EC 3.1.3.3). Catalysed by phosphoserine phosphatase: APA01_19290.

Reaction sequence 12
(1) L-Glutamate => L-Glutamyl 5-phosphate. ATP + L-Glutamate <=> ADP + L-Glutamyl 5-phosphate (R00239, EC 2.7.2.11). Catalysed by glutamate 5-kinase: APA01_18840.
(2) L-Glutamyl 5-phosphate => L-Glutamate 5-semialdehyde. L-Glutamate 5-semialdehyde + Orthophosphate + NADP+ <=> L-Glutamyl 5-phosphate + NADPH + H+ (R03313, EC 1.2.1.41). Catalysed by glutamate-5-semialdehyde dehydrogenase: APA01_03740.
(3) L-Glutamate 5-semialdehyde => (S)-1-Pyrroline-5-carboxylate. L-Glutamate 5-semialdehyde <=> (S)-1-Pyrroline-5-carboxylate + H2O (R03314). Non-enzymatic.
(4) (S)-1-Pyrroline-5-carboxylate => L-Proline. L-Proline + NADP+ <=> (S)-1-Pyrroline-5-carboxylate + NADPH + H+ (R01251, EC 1.5.1.2). Catalysed by pyrroline-5-carboxylate reductase: APA01_26410.

Reaction sequence 13
(1) Carbamoyl phosphate + L-Ornithine => L-Citrulline. Carbamoyl phosphate + L-Ornithine <=> Orthophosphate + L-Citrulline (R01398, EC 2.1.3.3). Catalysed by ornithine carbamoyltransferase: APA01_07290.
(2) L-Citrulline + L-Aspartate => N-(L-Arginino)succinate. ATP + L-Citrulline + L-Aspartate <=> AMP + Diphosphate + N-(L-Arginino)succinate (R01954, EC 6.3.4.5). Catalysed by argininosuccinate synthase: APA01_14980.
(3) N-(L-Arginino)succinate => L-Arginine + Fumarate. N-(L-Arginino)succinate <=> Fumarate + L-Arginine (R01086, EC 4.3.2.1). Catalysed by argininosuccinate lyase: APA01_08650.

Reaction sequence 14
(1) L-Serine => O-Acetyl-L-serine. L-Serine + Acetyl-CoA <=> O-Acetyl-L-serine + CoA (R00586, EC 2.3.1.30). Catalysed by serine O-acetyltransferase: APA01_17720.
(2) O-Acetyl-L-serine + Hydrogen sulfide => L-Cysteine. O-Acetyl-L-serine + Hydrogen sulfide <=> L-Cysteine + Acetate (R00897, EC 2.5.1.47). Catalysed by cysteine synthase: APA01_07480, APA01_22700.

Reaction sequence 15 (genes listed for only part of it)
(1) L-Aspartate => 4-Phospho-L-aspartate. Reaction R00480 (APA01_11270), as in step 1 of reaction sequence 2.
(2) 4-Phospho-L-aspartate => L-Aspartate 4-semialdehyde. Reaction R02291 (APA01_00300), as in step 2 of reaction sequence 2.
(3) L-Aspartate 4-semialdehyde => L-Homoserine. Reaction R01773 (APA01_21340), as in step 3 of reaction sequence 8. Alternatively: Reaction R01775 (APA01_21340), as in step 3 of reaction sequence 8.
(4) L-Homoserine => O-Succinyl-L-homoserine. Succinyl-CoA + L-Homoserine <=> CoA + O-Succinyl-L-homoserine (R01777, EC 2.3.1.46). Catalysed by homoserine O-acetyltransferase/O-succinyltransferase: APA01_06370.
(5) O-Succinyl-L-homoserine => L-Cystathionine. Reaction R03260. No gene is listed for this step.
(6) From the product of step 3: L-Homoserine => O-Phospho-L-homoserine. Reaction R01771 (APA01_19760), as in step 4 of reaction sequence 8.
(7) O-Phospho-L-homoserine => L-Cystathionine. Reaction R13363. No gene is listed for this step.
(8) L-Cystathionine => L-Homocysteine. L-Cystathionine + H2O <=> L-Homocysteine + Ammonia + Pyruvate (R01286, EC 4.4.1.13). Catalysed by cysteine-S-conjugate beta-lyase: APA01_11930.
(9) L-Homocysteine => L-Methionine. 5-Methyltetrahydrofolate + L-Homocysteine <=> Tetrahydrofolate + L-Methionine (R00946, EC 2.1.1.13). Catalysed by 5-methyltetrahydrofolate--homocysteine methyltransferase: APA01_24490. Alternatively: 5-Methyltetrahydropteroyltri-L-glutamate + L-Homocysteine <=> Tetrahydropteroyltri-L-glutamate + L-Methionine (R04405, EC 2.1.1.14). Catalysed by 5-methyltetrahydropteroyltriglutamate--homocysteine methyltransferase: APA01_42270.

Reaction sequence 16
(1) Chorismate <=> Prephenate (R01715, EC 5.4.99.5). Catalysed by chorismate mutase: APA01_10690.
(2) Prephenate => Phenylpyruvate. Prephenate <=> Phenylpyruvate + H2O + CO2 (R01373, EC 4.2.1.51). Catalysed by prephenate dehydratase: APA01_11870.
(3) Phenylpyruvate => L-Phenylalanine. L-Phenylalanine + 2-Oxoglutarate <=> Phenylpyruvate + L-Glutamate (R00694, EC 2.6.1.1, 2.6.1.9). Catalysed by aspartate aminotransferase: APA01_19530, APA01_19540, APA01_20750; histidinol-phosphate aminotransferase: APA01_23090.

Reaction sequence 17 (genes listed for only part of it)
(1) Pyruvate => (R)-2-Methylmalate. Reaction R07399. No gene is listed for this step.
(2) (R)-2-Methylmalate => 2-Methylmaleate. (R)-2-Methylmalate <=> 2-Methylmaleate + H2O (R03896, EC 4.2.1.35). Catalysed by 3-isopropylmalate/(R)-2-methylmalate dehydratase large subunit: APA01_17130; 3-isopropylmalate/(R)-2-methylmalate dehydratase small subunit: APA01_17120.
(3) 2-Methylmaleate => D-erythro-3-Methylmalate. 2-Methylmaleate + H2O <=> D-erythro-3-Methylmalate (R03898, EC 4.2.1.35). Catalysed by 3-isopropylmalate/(R)-2-methylmalate dehydratase large subunit: APA01_17130; 3-isopropylmalate/(R)-2-methylmalate dehydratase small subunit: APA01_17120.
(4) D-erythro-3-Methylmalate => 2-Oxobutanoate. 2-Oxobutanoate + CO2 + NADH + H+ <=> D-erythro-3-Methylmalate + NAD+ (R00994, EC 1.1.1.85). Catalysed by 3-isopropylmalate dehydrogenase: APA01_17110.

Further reactions
N-Acetyl-L-citrulline => L-Citrulline. N-Acetyl-L-citrulline + H2O <=> Acetate + L-Citrulline (R09107, EC 3.5.1.16). Catalysed by acetylornithine deacetylase: argE.
L-Threonine => 2-Oxobutanoate. L-Threonine <=> 2-Oxobutanoate + Ammonia (R00996, EC 4.3.1.19). Catalysed by threonine dehydratase: APA01_09850.
L-Methionine => S-Adenosyl-L-methionine. Orthophosphate + Diphosphate + S-Adenosyl-L-methionine <=> ATP + L-Methionine + H2O (R00177, EC 2.5.1.6). Catalysed by S-adenosylmethionine synthetase: APA01_02930.
S-Adenosyl-L-homocysteine => S-Ribosyl-L-homocysteine. S-Adenosyl-L-homocysteine + H2O <=> S-Ribosyl-L-homocysteine + Adenine (R00194, EC 3.2.2.9). Catalysed by adenosylhomocysteine nucleosidase: APA01_01940.
D-Fructose 1,6-bisphosphate <=> D-Glyceraldehyde 3-phosphate. D-Fructose 1,6-bisphosphate <=> Glycerone phosphate + D-Glyceraldehyde 3-phosphate (R01068, EC 4.1.2.13). Catalysed by fructose-bisphosphate aldolase, class I: APA01_02600.
Prephenate => 3-(4-Hydroxyphenyl)pyruvate. Prephenate + NAD+ <=> 3-(4-Hydroxyphenyl)pyruvate + CO2 + NADH + H+ (R01728, EC 1.3.1.12). Catalysed by cyclohexadieny/prephenate dehydrogenase: APA01_02020.
3-(4-Hydroxyphenyl)pyruvate => L-Tyrosine. L-Tyrosine + 2-Oxoglutarate <=> 3-(4-Hydroxyphenyl)pyruvate + L-Glutamate (R00734, EC 2.6.1.1, 2.6.1.9). Catalysed by aspartate aminotransferase: APA01_19530, APA01_19540, APA01_20750; histidinol-phosphate aminotransferase: APA01_23090.
L-Arogenate => L-Tyrosine. L-Arogenate + NAD+ <=> L-Tyrosine + CO2 + NADH + H+ (R00732, EC 1.3.1.43). Catalysed by cyclohexadieny/prephenate dehydrogenase: APA01_02020.
L-Arogenate => L-Phenylalanine. L-Arogenate <=> L-Phenylalanine + H2O + CO2 (R00691, EC 4.2.1.51). Catalysed by prephenate dehydratase: APA01_11870.
D-Ribose 5-phosphate => 5-Phospho-alpha-D-ribose 1-diphosphate. ATP + D-Ribose 5-phosphate <=> AMP + 5-Phospho-alpha-D-ribose 1-diphosphate (R01049, EC 2.7.6.1). Catalysed by ribose-phosphate pyrophosphokinase: APA01_04120.
3-Methyl-2-oxobutanoic acid => alpha-Isopropylmalate. alpha-Isopropylmalate + CoA <=> Acetyl-CoA + 3-Methyl-2-oxobutanoic acid + H2O (R01213, EC 2.3.3.13). Catalysed by 2-isopropylmalate synthase: APA01_00770.
alpha-Isopropylmalate => (2R,3S)-3-Isopropylmalate. (2R,3S)-3-Isopropylmalate <=> alpha-Isopropylmalate (R10170, EC 4.2.1.33). Catalysed by 3-isopropylmalate/(R)-2-methylmalate dehydratase large subunit: APA01_17130; 3-isopropylmalate/(R)-2-methylmalate dehydratase small subunit: APA01_17120.
(2R,3S)-3-Isopropylmalate => 4-Methyl-2-oxopentanoate. (2R,3S)-3-Isopropylmalate + NAD+ <=> 4-Methyl-2-oxopentanoate + CO2 + NADH + H+ (R10052, EC 1.1.1.85). Catalysed by 3-isopropylmalate dehydrogenase: APA01_17110.
L-Aspartate <=> Oxaloacetate. L-Aspartate + 2-Oxoglutarate <=> Oxaloacetate + L-Glutamate (R00355, EC 2.6.1.1). Catalysed by aspartate aminotransferase: APA01_19530, APA01_19540, APA01_20750.
L-Aspartate => L-Alanine. L-Aspartate <=> L-Alanine + CO2 (R00397, EC 4.1.1.12). Catalysed by aspartate 4-decarboxylase: APA01_04430, APA01_15490.
L-Aspartate => L-Asparagine. ATP + L-Aspartate + L-Glutamine + H2O <=> AMP + Diphosphate + L-Asparagine + L-Glutamate (R00578, EC 6.3.5.4). Catalysed by asparagine synthase (glutamine-hydrolysing): APA01_17360.
L-Glutamate => L-Glutamine. ATP + L-Glutamate + Ammonia <=> ADP + Orthophosphate + L-Glutamine (R00253, EC 6.3.1.2). Catalysed by glutamine synthetase: APA01_06310.
L-Glutamine => L-Glutamate. 2 L-Glutamate + NADP+ <=> L-Glutamine + 2-Oxoglutarate + NADPH + H+ (R00114, EC 1.4.1.13). Catalysed by glutamate synthase (NADPH) large chain: APA01_19810; glutamate synthase (NADPH) small chain: APA01_19820.
L-Threonine <=> Glycine. L-Threonine <=> Glycine + Acetaldehyde (R00751, EC 4.1.2.48). Catalysed by threonine aldolase: APA01_03700.
Glycine <=> L-Serine. 5,10-Methylenetetrahydrofolate + Glycine + H2O <=> Tetrahydrofolate + L-Serine (R00945, EC 2.1.2.1). Catalysed by glycine hydroxymethyltransferase: APA01_19360.
L-Serine => Pyruvate. L-Serine <=> Pyruvate + Ammonia (R00220, EC 4.3.1.19). Catalysed by threonine dehydratase: APA01_09850.
(S)-1-Pyrroline-5-carboxylate => L-Proline. L-Proline + NAD+ <=> (S)-1-Pyrroline-5-carboxylate + NADH + H+ (R01248, EC 1.5.1.2). Catalysed by pyrroline-5-carboxylate reductase: APA01_26410.
O-Phospho-L-serine => L-Cysteine. O-Phospho-L-serine + Hydrogen sulfide <=> L-Cysteine + Orthophosphate (R07274, EC 2.5.1.47). Catalysed by cysteine synthase: APA01_07480, APA01_22700.
L-Histidinol => L-Histidine. L-Histidinol + 2 NAD+ + H2O <=> L-Histidine + 2 NADH + 2 H+ (R01158, EC 1.1.1.23). Catalysed by histidinol dehydrogenase: APA01_19890.
L-Leucine <=> 4-Methyl-2-oxopentanoate. L-Leucine + 2-Oxoglutarate <=> 4-Methyl-2-oxopentanoate + L-Glutamate (R01090, EC 2.6.1.42). Catalysed by branched-chain amino acid aminotransferase: APA01_19460, APA01_21420.

Name of this pathway: Biosynthesis of amino acids - Acetobacter pasteurianus IFO 3283-01
KEGG pathway apt01230
Class: Pathway map

This map presents a modular architecture of the biosynthesis pathways of twenty amino acids, which may be viewed as consisting of the core part and its extensions. The core part is the KEGG module for conversion of three-carbon compounds from glyceraldehyde-3P to pyruvate, together with the pathways around serine and glycine. This KEGG module is the most conserved one in the KEGG MODULE database and is found in almost all the completely sequenced genomes. The extensions are the pathways containing the reaction modules RM001, RM033, RM032, and RM002 for biosynthesis of branched-chain amino acids (left) and basic amino acids (bottom), and the pathways for biosynthesis of histidine and aromatic amino acids (top right). It is interesting to note that the so-called essential amino acids that cannot be synthesized in human and other organisms generally appear in these extensions. Furthermore, the bottom extension of basic amino acids appears to be most divergent containing multiple pathways for lysine biosynthesis and multiple gene sets for arginine biosynthesis.

Modules complete in this genome
Valine/isoleucine biosynthesis, pyruvate => valine / 2-oxobutanoate => isoleucine (M00019)
Serine biosynthesis, glycerate-3P => serine (M00020)
Cysteine biosynthesis, serine => cysteine (M00021)
Shikimate pathway, phosphoenolpyruvate + erythrose-4P => chorismate (M00022)
Tryptophan biosynthesis, chorismate => tryptophan (M00023)
Histidine biosynthesis, PRPP => histidine (M00026)
Ornithine biosynthesis, glutamate => ornithine (M00028)
Citrate cycle, first carbon oxidation, oxaloacetate => 2-oxoglutarate (M00010)
Glycolysis, core module involving three-carbon compounds (M00002)
PRPP biosynthesis, ribose-5P => PRPP (M00005)
Pentose phosphate pathway, non-oxidative phase, fructose-6P => ribose-5P (M00007)
Proline biosynthesis, glutamate => proline (M00015)
Lysine biosynthesis, succinyl-DAP pathway, aspartate => lysine (M00016)
Threonine biosynthesis, aspartate => homoserine => threonine (M00018)
Isoleucine biosynthesis, threonine => 2-oxobutanoate => isoleucine (M00570)
Leucine biosynthesis, 2-oxoisovalerate => 2-oxoisocaproate (M00432)
Arginine biosynthesis, ornithine => arginine (M00844)
